Pathway: Metabolic pathways - Neisseria meningitidis WUE 2594 (serogroup A) (part 4 of 5)
KEGG pathway nmw01100
Organism: Neisseria meningitidis WUE 2594 (serogroup A) (Prokaryotes > Bacteria > Betaproteobacteria > Neisseria)
Projected from a reference pathway through KEGG orthologs, so not all of it need apply to this organism.

Isoleucine biosynthesis, pyruvate => 2-oxobutanoate (module M00535, partly present):
1) Pyruvate <=> (R)-2-Methylmalate. Reaction R07399. No gene is listed for this step.
2) (R)-2-Methylmalate <=> 2-Methylmaleate. (R)-2-Methylmalate <=> 2-Methylmaleate + H2O (R03896, EC 4.2.1.35). Catalysed by 3-isopropylmalate/(R)-2-methylmalate dehydratase large subunit: leuC; 3-isopropylmalate/(R)-2-methylmalate dehydratase small subunit: leuD.
3) 2-Methylmaleate <=> D-erythro-3-Methylmalate. 2-Methylmaleate + H2O <=> D-erythro-3-Methylmalate (R03898, EC 4.2.1.35). Catalysed by 3-isopropylmalate/(R)-2-methylmalate dehydratase large subunit: leuC; 3-isopropylmalate/(R)-2-methylmalate dehydratase small subunit: leuD.
4) D-erythro-3-Methylmalate <=> 2-Oxobutanoate. 2-Oxobutanoate + CO2 + NADH + H+ <=> D-erythro-3-Methylmalate + NAD+ (R00994, EC 1.1.1.85). Catalysed by 3-isopropylmalate dehydrogenase: leuB.

Cysteine biosynthesis, methionine => cysteine (module M00609, partly present):
1) L-Methionine <=> S-Adenosyl-L-methionine. Orthophosphate + Diphosphate + S-Adenosyl-L-methionine <=> ATP + L-Methionine + H2O (R00177, EC 2.5.1.6). Catalysed by S-adenosylmethionine synthetase: metK (NMAA_0343).
2) S-Adenosyl-L-methionine <=> S-Adenosyl-L-homocysteine. Reaction R10404. No gene is listed for this step.
3) S-Adenosyl-L-homocysteine <=> S-Ribosyl-L-homocysteine. S-Adenosyl-L-homocysteine + H2O <=> S-Ribosyl-L-homocysteine + Adenine (R00194, EC 3.2.2.9). Catalysed by adenosylhomocysteine nucleosidase: pfs (NMAA_0599).
4) S-Ribosyl-L-homocysteine <=> L-Homocysteine. S-Ribosyl-L-homocysteine <=> (S)-4,5-Dihydroxypentane-2,3-dione + L-Homocysteine (R01291, EC 4.4.1.21). Catalysed by S-ribosylhomocysteine lyase: luxS (NMAA_0173).
5) L-Homocysteine <=> L-Cystathionine. Reaction R10305. No gene is listed for this step.
6) L-Cystathionine <=> L-Cysteine. Reaction R01001. No gene is listed for this step.

Thiamine salvage pathway, HMP/HET => TMP (module M00899, partly present):
1) 5-(2-Hydroxyethyl)-4-methylthiazole <=> 4-Methyl-5-(2-phosphooxyethyl)thiazole. Reaction R04448. No gene is listed for this step.
2) New starting compound: 4-Amino-5-hydroxymethyl-2-methylpyrimidine <=> 4-Amino-2-methyl-5-(phosphooxymethyl)pyrimidine. ATP + 4-Amino-5-hydroxymethyl-2-methylpyrimidine <=> ADP + 4-Amino-2-methyl-5-(phosphooxymethyl)pyrimidine (R03471, EC 2.7.1.49). Catalysed by hydroxymethylpyrimidine/phosphomethylpyrimidine kinase: thiD.
3) 4-Amino-2-methyl-5-(phosphooxymethyl)pyrimidine <=> 4-Amino-5-hydroxymethyl-2-methylpyrimidine diphosphate. Reaction R04509 (thiD), as in step 7 of module M00895.
4) 4-Amino-5-hydroxymethyl-2-methylpyrimidine diphosphate + 4-Methyl-5-(2-phosphooxyethyl)thiazole <=> Thiamin monophosphate. 4-Amino-5-hydroxymethyl-2-methylpyrimidine diphosphate + 4-Methyl-5-(2-phosphooxyethyl)thiazole <=> Diphosphate + Thiamin monophosphate (R03223, EC 2.5.1.3). Catalysed by thiamine-phosphate pyrophosphorylase: thiE.

Serine biosynthesis, glycerate-3P => serine (module M00020, partly present):
1) 3-Phospho-D-glycerate <=> 3-Phosphonooxypyruvate. Reaction R01513. No gene is listed for this step.
2) 3-Phosphonooxypyruvate <=> O-Phospho-L-serine. O-Phospho-L-serine + 2-Oxoglutarate <=> 3-Phosphonooxypyruvate + L-Glutamate (R04173, EC 2.6.1.52). Catalysed by phosphoserine aminotransferase: serC.
3) O-Phospho-L-serine <=> L-Serine. O-Phospho-L-serine + H2O <=> L-Serine + Orthophosphate (R00582, EC 3.1.3.3). Catalysed by phosphoserine phosphatase: serB (NMAA_0775).

C10-C20 isoprenoid biosynthesis, bacteria (module M00364, partly present):
1) Dimethylallyl diphosphate + Isopentenyl diphosphate <=> Geranyl diphosphate. Dimethylallyl diphosphate + Isopentenyl diphosphate <=> Diphosphate + Geranyl diphosphate (R01658, EC 2.5.1.1). Catalysed by farnesyl diphosphate synthase: ispA (NMAA_1718).
2) Geranyl diphosphate + Isopentenyl diphosphate <=> trans,trans-Farnesyl diphosphate. Geranyl diphosphate + Isopentenyl diphosphate <=> Diphosphate + trans,trans-Farnesyl diphosphate (R02003, EC 2.5.1.10). Catalysed by farnesyl diphosphate synthase: ispA.
3) trans,trans-Farnesyl diphosphate + Isopentenyl diphosphate <=> Geranylgeranyl diphosphate. Reaction R02061. No gene is listed for this step.

Galactose degradation, Leloir pathway, galactose => alpha-D-glucose-1P (module M00632, partly present):
1) D-Galactose <=> alpha-D-Galactose (R10619, EC 5.1.3.3). Catalysed by aldose 1-epimerase: galM (NMAA_1539).
2) alpha-D-Galactose <=> alpha-D-Galactose 1-phosphate. Reaction R01092. No gene is listed for this step.
3) alpha-D-Galactose 1-phosphate + UDP-glucose <=> UDP-alpha-D-galactose + D-Glucose 1-phosphate. Reaction R00955. No gene is listed for this step.
4) UDP-alpha-D-galactose <=> UDP-glucose. UDP-glucose <=> UDP-alpha-D-galactose (R00291, EC 5.1.3.2). Catalysed by UDP-glucose 4-epimerase: galE (NMAA_1895).

Guanine ribonucleotide degradation, GMP => Urate (module M00959, partly present):
1) GMP <=> Guanosine. GMP + H2O <=> Guanosine + Orthophosphate (R01227, EC 3.1.3.5). Catalysed by 5'/3'-nucleotidase: surE.
2) Guanosine <=> Guanine. Guanosine + Orthophosphate <=> Guanine + alpha-D-Ribose 1-phosphate (R02147, EC 2.4.2.1). Catalysed by purine-nucleoside/S-methyl-5'-thioadenosine phosphorylase / adenosine deaminase: NMAA_0542.
3) Guanine <=> Xanthine. Reaction R01676. No gene is listed for this step.
4) Xanthine <=> Urate. Reaction R02103 or R02107. No gene is listed for this step.

GDP-DDmanHep biosynthesis, sedoheptulose-7P => GDP-DDmanHep (module M01028, partly present):
1) Sedoheptulose 7-phosphate <=> D-glycero-alpha-D-manno-Heptose 7-phosphate (R09769, EC 5.3.1.28). Catalysed by D-sedoheptulose 7-phosphate isomerase: gmhA.
2) D-glycero-alpha-D-manno-Heptose 7-phosphate <=> D-glycero-alpha-D-manno-Heptose 1,7-bisphosphate. Reaction R09770. No gene is listed for this step.
3) D-glycero-alpha-D-manno-Heptose 1,7-bisphosphate <=> D-glycero-alpha-D-manno-Heptose 1-phosphate. D-glycero-alpha-D-manno-Heptose 1,7-bisphosphate + H2O <=> D-glycero-alpha-D-manno-Heptose 1-phosphate + Orthophosphate (R09771, EC 3.1.3.83). Catalysed by D-glycero-D-manno-heptose 1,7-bisphosphate phosphatase: gmhB.
4) D-glycero-alpha-D-manno-Heptose 1-phosphate <=> GDP-D-glycero-alpha-D-manno-heptose. Reaction R09772. No gene is listed for this step.

Further reactions:
  3-Oxopropanoate <=> 3-Hydroxypropanoate. 3-Hydroxypropanoate + NADP+ <=> 3-Oxopropanoate + NADPH + H+ (R09289, EC 1.1.1.-). Catalysed by 3-hydroxy acid dehydrogenase / malonic semialdehyde reductase: NMAA_0723.
  2-Hydroxymuconate <=> gamma-Oxalocrotonate (R03966, EC 5.3.2.6). Catalysed by 4-oxalocrotonate tautomerase: NMAA_1180.
  2-Hydroxy-5-methyl-cis,cis-muconate <=> 2-Oxo-5-methyl-cis-muconate (R05389, EC 5.3.2.6). Catalysed by 4-oxalocrotonate tautomerase: NMAA_1180.
  2-Oxoglutarate <=> L-Glutamate. L-Glutamate + NADP+ + H2O <=> 2-Oxoglutarate + Ammonia + NADPH + H+ (R00248, EC 1.4.1.4). Catalysed by glutamate dehydrogenase (NADP+): gdhA (NMAA_1421).
  5'-Methylthioadenosine <=> 5-Methylthio-D-ribose. 5'-Methylthioadenosine + H2O <=> Adenine + 5-Methylthio-D-ribose (R01401, EC 3.2.2.9). Catalysed by adenosylhomocysteine nucleosidase: pfs.
  5'-Methylthioadenosine <=> S-Methyl-5-thio-D-ribose 1-phosphate. 5'-Methylthioadenosine + Orthophosphate <=> Adenine + S-Methyl-5-thio-D-ribose 1-phosphate (R01402, EC 2.4.2.28). Catalysed by purine-nucleoside/S-methyl-5'-thioadenosine phosphorylase / adenosine deaminase: NMAA_0542.
  4-Methylthio-2-oxobutanoic acid <=> L-Methionine. 4-Methylthio-2-oxobutanoic acid + L-Glutamate <=> L-Methionine + 2-Oxoglutarate (R07396, EC 2.6.1.57). Catalysed by aromatic-amino-acid transaminase: tyrB.
  Geranylgeranyl diphosphate <=> Prephytoene diphosphate. 2 Geranylgeranyl diphosphate <=> Diphosphate + Prephytoene diphosphate (R02065, EC 2.5.1.32). Catalysed by 15-cis-phytoene synthase: crtB (NMAA_0897).
  Prephytoene diphosphate <=> 15-cis-Phytoene. Prephytoene diphosphate <=> Diphosphate + 15-cis-Phytoene (R04218, EC 2.5.1.32). Catalysed by 15-cis-phytoene synthase: crtB.
  trans-Anhydromevalonate 5-phosphate <=> Isopentenyl phosphate. trans-Anhydromevalonate 5-phosphate <=> Isopentenyl phosphate + CO2 (R12895, EC 4.1.1.126). Catalysed by flavin prenyltransferase: NMAA_0212.
  5-Oxopentanoate <=> Glutarate. 5-Oxopentanoate + NAD+ + H2O <=> Glutarate + NADH + H+ (R02401, EC 1.2.1.20). Catalysed by succinate-semialdehyde dehydrogenase / glutarate-semialdehyde dehydrogenase: gabD (NMAA_1191).
  Hydroxypyruvate <=> D-Glycerate. D-Glycerate + NAD+ <=> Hydroxypyruvate + NADH + H+ (R01388, EC 1.1.1.29). Catalysed by glycerate dehydrogenase: NMAA_0019.
  D-Glycerate <=> 2-Phospho-D-glycerate. D-Glycerate + ATP <=> 2-Phospho-D-glycerate + ADP (R08572, EC 2.7.1.165). Catalysed by glycerate 2-kinase: glxK (NMAA_1001).
  2-Phosphoglycolate <=> Glycolate. 2-Phosphoglycolate + H2O <=> Glycolate + Orthophosphate (R01334, EC 3.1.3.18). Catalysed by phosphoglycolate phosphatase: gph1 (NMAA_1183).
  Demethylmenaquinol <=> Menaquinol. Demethylmenaquinol + S-Adenosyl-L-methionine <=> Menaquinol + S-Adenosyl-L-homocysteine (R09736, EC 2.1.1.163). Catalysed by demethylmenaquinone methyltransferase / 2-methoxy-6-polyprenyl-1,4-benzoquinol methylase: ubiE.
  Coproporphyrin III <=> Fe-coproporphyrin III. Fe-coproporphyrin III + 2 H+ <=> Coproporphyrin III + Fe2+ (R11329, EC 4.99.1.9). Catalysed by protoporphyrin/coproporphyrin ferrochelatase: hemH.
  L-Leucine <=> 4-Methyl-2-oxopentanoate. L-Leucine + 2-Oxoglutarate <=> 4-Methyl-2-oxopentanoate + L-Glutamate (R01090, EC 2.6.1.42). Catalysed by branched-chain amino acid aminotransferase: NMAA_1652.
  D-Mannose 6-phosphate <=> D-Mannose 1-phosphate (R01818, EC 5.4.2.8). Catalysed by phosphomannomutase / phosphoglucomutase: pgm.
  Oxaloacetate <=> L-Aspartate. L-Aspartate + 2-Oxoglutarate <=> Oxaloacetate + L-Glutamate (R00355, EC 2.6.1.1). Catalysed by aspartate aminotransferase: aspC.
  Pyruvate <=> L-Alanine. L-Alanine + 2-Oxoglutarate <=> Pyruvate + L-Glutamate (R00258, EC 2.6.1.2). Catalysed by alanine-synthesizing transaminase: NMAA_1179.
  Anthraniloyl-CoA <=> 2-Methylquinolin-4-ol. Anthraniloyl-CoA + 2 Malonyl-CoA <=> 2-Methylquinolin-4-ol + 3 CO2 + 3 CoA (R12049, EC 2.3.1.-). Catalysed by acyl carrier protein: acpP (NMAA_1759).
  Indoleglycerol phosphate <=> Indole. Indoleglycerol phosphate <=> Indole + D-Glyceraldehyde 3-phosphate (R02340, EC 4.2.1.20). Catalysed by tryptophan synthase alpha chain: trpA; tryptophan synthase beta chain: trpB.
  Nitrite <=> Nitric oxide. Nitric oxide + H2O + Ferricytochrome c <=> Nitrite + Ferrocytochrome c + H+ (R00783, EC 1.7.2.1). Catalysed by nitrite reductase (NO-forming): aniA (NMAA_1353).
  Nitrite <=> Nitric oxide. Nitric oxide + H2O + Oxidized azurin <=> Nitrite + Reduced azurin + H+ (R00785, EC 1.7.2.1). Catalysed by nitrite reductase (NO-forming): aniA.
  Nitric oxide <=> Nitrous oxide. 2 Nitric oxide + 2 Ferrocytochrome c + 2 H+ <=> Nitrous oxide + 2 Ferricytochrome c + H2O (R00294, EC 1.7.2.5). Catalysed by nitric oxide reductase subunit B: norB (NMAA_1352).
  5,10-Methylenetetrahydrofolate <=> 5-Methyltetrahydrofolate. 5-Methyltetrahydrofolate + NAD+ <=> 5,10-Methylenetetrahydrofolate + NADH + H+ (R07168, EC 1.5.1.54). Catalysed by methylenetetrahydrofolate reductase (NADH): metF (NMAA_0741).
  Thiamin monophosphate <=> Thiamine. Thiamin monophosphate + H2O <=> Thiamine + Orthophosphate (R02135, EC 3.1.3.100). Catalysed by ribosome biogenesis GTPase / thiamine phosphate phosphatase: NMAA_1716.
  UDP-N-acetyl-alpha-D-glucosamine <=> UDP-2-acetamido-4-dehydro-2,6-dideoxyglucose. UDP-N-acetyl-alpha-D-glucosamine <=> UDP-2-acetamido-4-dehydro-2,6-dideoxyglucose + H2O (R10266, EC 4.2.1.135). Catalysed by UDP-N-acetylglucosamine 4,6-dehydratase: pglD (NMAA_0321).
  L-Threonine <=> 2-Oxobutanoate. L-Threonine <=> 2-Oxobutanoate + Ammonia (R00996, EC 4.3.1.19). Catalysed by threonine dehydratase: ilvA (NMAA_0703).
  7,8-Dihydroneopterin 3'-triphosphate <=> 6-Pyruvoyltetrahydropterin. 7,8-Dihydroneopterin 3'-triphosphate <=> 6-Pyruvoyltetrahydropterin + Triphosphate (R04286, EC 4.2.3.12). Catalysed by 6-pyruvoyltetrahydropterin/6-carboxytetrahydropterin synthase: NMAA_0370.
  Ammonia <=> L-Glutamine. ATP + L-Glutamate + Ammonia <=> ADP + Orthophosphate + L-Glutamine (R00253, EC 6.3.1.2). Catalysed by glutamine synthetase: glnA (NMAA_1570).
  Reduced FMN <=> FMN. Reduced FMN + NAD+ <=> FMN + NADH + H+ (R05705, EC 1.5.1.36). Catalysed by flavin reductase (NADH): NMAA_0302.
  1-Dephospho-KDO2-lipid A <=> 1-PEtN-KDO2-lipid A. Phosphatidylethanolamine + 1-Dephospho-KDO2-lipid A <=> Diacylglycerol + 1-PEtN-KDO2-lipid A (R12202, EC 2.7.8.43). Catalysed by lipid A ethanolaminephosphotransferase: NMAA_1356.
  L-Serine <=> Pyruvate. L-Serine <=> Pyruvate + Ammonia (R00220, EC 4.3.1.17, 4.3.1.19). Catalysed by L-serine dehydratase: sda (NMAA_1770); threonine dehydratase: ilvA.
  8-Amino-7-(carboxyamino)nonanoate <=> Dethiobiotin. 8-Amino-7-(carboxyamino)nonanoate + ATP <=> Dethiobiotin + ADP + Orthophosphate (R12934, EC 6.3.3.3). Catalysed by dethiobiotin synthetase: bioD.
  CDP-4-dehydro-6-deoxy-D-glucose <=> CDP-4-dehydro-3,6-dideoxy-D-glucose. CDP-4-dehydro-3,6-dideoxy-D-glucose + NAD+ + H2O <=> CDP-4-dehydro-6-deoxy-D-glucose + NADH + H+ (R03391, EC 1.17.1.1). Catalysed by CDP-4-dehydro-6-deoxyglucose reductase, E3: NMAA_1086.
  CDP-4-dehydro-6-deoxy-D-glucose <=> CDP-4-dehydro-3,6-dideoxy-D-glucose. CDP-4-dehydro-3,6-dideoxy-D-glucose + NADP+ + H2O <=> CDP-4-dehydro-6-deoxy-D-glucose + NADPH + H+ (R03392, EC 1.17.1.1). Catalysed by CDP-4-dehydro-6-deoxyglucose reductase, E3: NMAA_1086.
  S-Adenosyl-L-methionine <=> S-Adenosyl-L-homocysteine. S-Adenosyl-L-methionine + DNA cytosine <=> S-Adenosyl-L-homocysteine + 5-Methylcytosine in DNA (R04858, EC 2.1.1.37). Catalysed by DNA (cytosine-5)-methyltransferase 1: NMAA_0142, NMAA_0654, NMAA_1023.
  1D-myo-Inositol 3-phosphate <=> myo-Inositol. 1D-myo-Inositol 3-phosphate + H2O <=> myo-Inositol + Orthophosphate (R01187, EC 3.1.3.25). Catalysed by myo-inositol-1(or 4)-monophosphatase: NMAA_0232, suhB (NMAA_1074).
  gamma-L-Glutamylputrescine <=> gamma-Glutamyl-gamma-aminobutyraldehyde. gamma-L-Glutamylputrescine + H2O + Oxygen <=> gamma-Glutamyl-gamma-aminobutyraldehyde + Ammonia + Hydrogen peroxide (R07415, EC 1.4.3.-). Catalysed by gamma-glutamylputrescine oxidase: NMAA_0466.
  (S)-Malate <=> Pyruvate + CO2. (S)-Malate + NADP+ <=> Pyruvate + CO2 + NADPH + H+ (R00216, EC 1.1.1.40). Catalysed by malate dehydrogenase (oxaloacetate-decarboxylating)(NADP+): NMAA_0507.
  1-Acyl-sn-glycerol 3-phosphate <=> Phosphatidate. Phosphatidate + CoA <=> 1-Acyl-sn-glycerol 3-phosphate + Acyl-CoA (R02241, EC 2.3.1.51). Catalysed by 1-acyl-sn-glycerol-3-phosphate acyltransferase: nlaB (NMAA_0120), nlaA (NMAA_1026).
  (S)-1-Pyrroline-5-carboxylate <=> L-Proline. L-Proline + NAD+ <=> (S)-1-Pyrroline-5-carboxylate + NADH + H+ (R01248, EC 1.5.1.2). Catalysed by pyrroline-5-carboxylate reductase: proC.
  Succinate semialdehyde <=> Succinate. Succinate semialdehyde + NAD+ + H2O <=> Succinate + NADH + H+ (R00713, EC 1.2.1.16, 1.2.1.24). Catalysed by succinate-semialdehyde dehydrogenase / glutarate-semialdehyde dehydrogenase: gabD; succinate-semialdehyde dehydrogenase: NMAA_1080.
  Succinate semialdehyde <=> Succinate. Succinate semialdehyde + NADP+ + H2O <=> Succinate + NADPH + H+ (R00714, EC 1.2.1.16, 1.2.1.79). Catalysed by succinate-semialdehyde dehydrogenase / glutarate-semialdehyde dehydrogenase: gabD; succinate-semialdehyde dehydrogenase: NMAA_1080.
  Prephenate <=> L-Arogenate. Oxaloacetate + L-Arogenate <=> L-Aspartate + Prephenate (R01731, EC 2.6.1.57). Catalysed by aromatic-amino-acid transaminase: tyrB.
  L-Arogenate <=> L-Phenylalanine. L-Arogenate <=> L-Phenylalanine + H2O + CO2 (R00691, EC 4.2.1.51). Catalysed by chorismate mutase / prephenate dehydratase: pheA.
  D-Glucose 1-phosphate <=> D-Glucose 6-phosphate (R08639, EC 5.4.2.2). Catalysed by phosphomannomutase / phosphoglucomutase: pgm.
  UDP-N-acetyl-alpha-D-glucosamine <=> UDP-N-acetyl-D-mannosamine (R00420, EC 5.1.3.14). Catalysed by UDP-N-acetylglucosamine 2-epimerase (non-hydrolysing): sacA (NMAA_1899).
  Hexadecanoic acid <=> Palmitoyl-CoA. ATP + Hexadecanoic acid + CoA <=> AMP + Palmitoyl-CoA + Diphosphate (R01280, EC 6.2.1.3). Catalysed by long-chain-fatty-acid---CoA ligase: fadD2 (NMAA_1008), fadD1 (NMAA_1236).
  Ubiquinone + NADH + H+ => Ubiquinol + NAD+. Ubiquinone + NADH + H+ + 4 H+ <=> Ubiquinol + NAD+ + 4 H+ (R11945, EC 7.1.1.2). Catalysed by NADH-quinone oxidoreductase subunit A: nuoA (NMAA_1740); NADH-quinone oxidoreductase subunit B: nuoB (NMAA_1739); NADH-quinone oxidoreductase subunit C: nuoC (NMAA_1738); NADH-quinone oxidoreductase subunit D: nuoD (NMAA_1737); NADH-quinone oxidoreductase subunit E: nuoE (NMAA_1736); NADH-quinone oxidoreductase subunit F: nuoF (NMAA_1735); NADH-quinone oxidoreductase subunit G: nuoG (NMAA_1732); NADH-quinone oxidoreductase subunit H: nuoH (NMAA_1731); NADH-quinone oxidoreductase subunit I: nuoI (NMAA_1730); NADH-quinone oxidoreductase subunit J: nuoJ (NMAA_1728); NADH-quinone oxidoreductase subunit K: nuoK (NMAA_1727); NADH-quinone oxidoreductase subunit L: nuoL (NMAA_1724); NADH-quinone oxidoreductase subunit M: nuoM (NMAA_1721); NADH-quinone oxidoreductase subunit N: nuoN (NMAA_1720).
  D-Ribose 5-phosphate <=> 5-Phospho-alpha-D-ribose 1-diphosphate. ATP + D-Ribose 5-phosphate <=> AMP + 5-Phospho-alpha-D-ribose 1-diphosphate (R01049, EC 2.7.6.1). Catalysed by ribose-phosphate pyrophosphokinase: prs (NMAA_0700).
  2-Oxoadipate <=> Glutaryl-CoA. 2-Oxoadipate + CoA + NAD+ <=> Glutaryl-CoA + CO2 + NADH + H+ (R01933, EC 1.2.1.-). Catalysed by dihydrolipoyl dehydrogenase: lpdA2, lpdA3, lpdA1; 2-oxoglutarate dehydrogenase E2 component (dihydrolipoamide succinyltransferase): sucB.
  Malonyl-[acyl-carrier protein] + Hexadecanoyl-[acp] <=> 3-Oxostearoyl-[acp]. Hexadecanoyl-[acp] + Malonyl-[acyl-carrier protein] <=> 3-Oxostearoyl-[acp] + Acyl-carrier protein + CO2 (R07762, EC 2.3.1.179). Catalysed by 3-oxoacyl-[acyl-carrier-protein] synthase II: fabF2, fabF1.
  3-Oxostearoyl-[acp] <=> (3R)-3-Hydroxyoctadecanoyl-[acyl-carrier protein]. 3-Oxostearoyl-[acp] + NADPH + H+ <=> (3R)-3-Hydroxyoctadecanoyl-[acyl-carrier protein] + NADP+ (R07763, EC 1.1.1.100). Catalysed by 3-oxoacyl-[acyl-carrier protein] reductase: fabG.
  (3R)-3-Hydroxyoctadecanoyl-[acyl-carrier protein] <=> (2E)-Octadecenoyl-[acp]. (3R)-3-Hydroxyoctadecanoyl-[acyl-carrier protein] <=> (2E)-Octadecenoyl-[acp] + H2O (R07764, EC 2.3.1.-, 4.2.1.-). Catalysed by 3-hydroxyacyl-[acyl-carrier-protein] dehydratase: fabZ.
  (2E)-Octadecenoyl-[acp] <=> Octadecanoyl-[acyl-carrier protein]. (2E)-Octadecenoyl-[acp] + NADH + H+ <=> Octadecanoyl-[acyl-carrier protein] + NAD+ (R07765, EC 1.3.1.9). Catalysed by enoyl-[acyl-carrier protein] reductase I: fabI.
  Retinol <=> Retinal. Retinol + NAD+ <=> Retinal + NADH + H+ (R02124, EC 1.1.1.1). Catalysed by S-(hydroxymethyl)glutathione dehydrogenase / alcohol dehydrogenase: NMAA_1035; alcohol dehydrogenase, propanol-preferring: NMAA_0389.
  CoA <=> Acyl-carrier protein. CoA + Apo-[acyl-carrier protein] <=> Adenosine 3',5'-bisphosphate + Acyl-carrier protein (R01625, EC 2.7.8.7). Catalysed by holo-[acyl-carrier protein] synthase: acpS (NMAA_1488).
  Propanoyl-CoA <=> Propanoyl phosphate. Propanoyl-CoA + Orthophosphate <=> Propanoyl phosphate + CoA (R00921, EC 2.3.1.8). Catalysed by phosphate acetyltransferase: NMAA_0481.
  Fumarate <=> L-Aspartate. L-Aspartate <=> Fumarate + Ammonia (R00490, EC 4.3.1.1). Catalysed by aspartate ammonia-lyase: aspA (NMAA_0989).
  L-Glutamate <=> L-Glutamine. L-Glutamine + H2O <=> L-Glutamate + Ammonia (R00256, EC 6.3.5.5). Catalysed by carbamoyl-phosphate synthase large subunit: carB; carbamoyl-phosphate synthase small subunit: carA.
  L-Glutamate <=> D-Glutamate (R00260, EC 5.1.1.3). Catalysed by glutamate racemase: murI (NMAA_1481).
  L-Glutamate <=> (S)-1-Pyrroline-5-carboxylate. (S)-1-Pyrroline-5-carboxylate + NAD+ + 2 H2O <=> L-Glutamate + NADH + H+ (R00707, EC 1.2.1.88). Catalysed by RHH-type transcriptional regulator, proline utilization regulon repressor / proline dehydrogenase / delta 1-pyrroline-5-carboxylate dehydrogenase: putA.
  2-Oxoglutarate <=> L-Glutamate. L-Glutamate + NAD+ + H2O <=> 2-Oxoglutarate + Ammonia + NADH + H+ (R00243, EC 1.4.1.2). Catalysed by glutamate dehydrogenase: gdhB (NMAA_1182).
  (4R)-4-Hydroxy-2-oxoglutarate <=> L-erythro-4-Hydroxyglutamate. L-erythro-4-Hydroxyglutamate + 2-Oxoglutarate <=> (4R)-4-Hydroxy-2-oxoglutarate + L-Glutamate (R05052, EC 2.6.1.1). Catalysed by aspartate aminotransferase: aspC.
  L-erythro-4-Hydroxyglutamate <=> L-1-Pyrroline-3-hydroxy-5-carboxylate. L-1-Pyrroline-3-hydroxy-5-carboxylate + NAD+ + 2 H2O <=> L-erythro-4-Hydroxyglutamate + NADH + H+ (R04444, EC 1.2.1.88). Catalysed by RHH-type transcriptional regulator, proline utilization regulon repressor / proline dehydrogenase / delta 1-pyrroline-5-carboxylate dehydrogenase: putA.
  L-erythro-4-Hydroxyglutamate <=> L-1-Pyrroline-3-hydroxy-5-carboxylate. L-1-Pyrroline-3-hydroxy-5-carboxylate + NADP+ + 2 H2O <=> L-erythro-4-Hydroxyglutamate + NADPH + H+ (R04445, EC 1.2.1.88). Catalysed by RHH-type transcriptional regulator, proline utilization regulon repressor / proline dehydrogenase / delta 1-pyrroline-5-carboxylate dehydrogenase: putA.
  L-erythro-4-Hydroxyglutamate <=> L-4-Hydroxyglutamate semialdehyde. L-erythro-4-Hydroxyglutamate + NADH + H+ <=> L-4-Hydroxyglutamate semialdehyde + NAD+ + H2O (R05051, EC 1.2.1.88). Catalysed by RHH-type transcriptional regulator, proline utilization regulon repressor / proline dehydrogenase / delta 1-pyrroline-5-carboxylate dehydrogenase: putA.
  Glycolaldehyde <=> Glycolate. Glycolaldehyde + NAD+ + H2O <=> Glycolate + NADH + H+ (R01333, EC 1.2.1.21). Catalysed by lactaldehyde dehydrogenase / glycolaldehyde dehydrogenase: aldA (NMAA_0186).
  Pyruvate <=> (S)-Lactate. (S)-Lactate + 2 Ferricytochrome c <=> Pyruvate + 2 Ferrocytochrome c + 2 H+ (R00196, EC 1.1.2.3). Catalysed by L-lactate dehydrogenase (cytochrome): lldA (NMAA_1104).
  Methylglyoxal <=> Pyruvate. Methylglyoxal + NAD+ + H2O <=> Pyruvate + NADH + H+ (R00203, EC 1.2.1.22). Catalysed by lactaldehyde dehydrogenase / glycolaldehyde dehydrogenase: aldA.
  Pyruvate <=> Acetyl-CoA. Pyruvate + CoA + NAD+ <=> Acetyl-CoA + CO2 + NADH + H+ (R00209, EC 1.2.1.104). Catalysed by pyruvate dehydrogenase E1 component: aceE (NMAA_1069); dihydrolipoyl dehydrogenase: lpdA2, lpdA3, lpdA1; pyruvate dehydrogenase E2 component (dihydrolipoyllysine-residue acetyltransferase): aceF (NMAA_1070).
  Pyruvate <=> (R)-Lactate. (R)-Lactate + NAD+ <=> Pyruvate + NADH + H+ (R00704, EC 1.1.1.28). Catalysed by D-lactate dehydrogenase (quinone): dld (NMAA_0793); D-lactate dehydrogenase: ldhA (NMAA_1402).
  L-Cysteate <=> 3-Sulfopyruvate. L-Cysteate + 2-Oxoglutarate <=> 3-Sulfopyruvate + L-Glutamate (R02433, EC 2.6.1.1). Catalysed by aspartate aminotransferase: aspC.
  D-Alanine <=> D-Alanyl-D-alanine. ATP + 2 D-Alanine <=> ADP + Orthophosphate + D-Alanyl-D-alanine (R01150, EC 6.3.2.4). Catalysed by D-alanine-D-alanine ligase: ddl (NMAA_1511).
  3-Sulfinylpyruvate <=> 3-Sulfino-L-alanine. 3-Sulfino-L-alanine + 2-Oxoglutarate <=> 3-Sulfinylpyruvate + L-Glutamate (R02619, EC 2.6.1.1). Catalysed by aspartate aminotransferase: aspC.
  L-Cysteine + [Enzyme]-cysteine <=> [Enzyme]-S-sulfanylcysteine. [Enzyme]-cysteine + L-Cysteine <=> [Enzyme]-S-sulfanylcysteine + L-Alanine (R07460, EC 2.8.1.7). Catalysed by cysteine desulfurase: iscS (NMAA_1106).
  Pyruvate <=> (R)-Lactate. (R)-Lactate + Quinone <=> Pyruvate + Hydroquinone (R11591, EC 1.1.5.12). Catalysed by D-lactate dehydrogenase (quinone): dld.
  Mercaptopyruvate <=> L-Cysteine. L-Cysteine + 2-Oxoglutarate <=> Mercaptopyruvate + Glutamate (R00896, EC 2.6.1.1). Catalysed by aspartate aminotransferase: aspC.
  Phosphoenolpyruvate <=> Pyruvate. Nucleoside triphosphate + Pyruvate <=> NDP + Phosphoenolpyruvate (R02320, EC 2.7.1.40). Catalysed by pyruvate kinase: pykA.
  Oxaloacetate <=> L-Aspartate. L-Aspartate + H2O + Oxygen <=> Oxaloacetate + Ammonia + Hydrogen peroxide (R00357, EC 1.4.3.16). Catalysed by L-aspartate oxidase: nicB.
  Glyoxylate <=> Glycolate. Glycolate + NAD+ <=> Glyoxylate + NADH + H+ (R00717, EC 1.1.1.29). Catalysed by glycerate dehydrogenase: NMAA_0019.
  2-Oxoglutarate <=> Succinyl-CoA. 2-Oxoglutarate + CoA + NAD+ <=> Succinyl-CoA + CO2 + NADH + H+ (R08549, EC 1.2.1.105). Catalysed by 2-oxoglutarate dehydrogenase E1 component: sucA; dihydrolipoyl dehydrogenase: lpdA2, lpdA3, lpdA1; 2-oxoglutarate dehydrogenase E2 component (dihydrolipoamide succinyltransferase): sucB.
  (S)-3-Hydroxyisobutyrate <=> (S)-Methylmalonate semialdehyde. (S)-3-Hydroxyisobutyrate + NAD+ <=> (S)-Methylmalonate semialdehyde + NADH + H+ (R05066, EC 1.1.1.31). Catalysed by 3-hydroxyisobutyrate dehydrogenase: NMAA_1265.
  (9Z,12Z,15Z)-Octadecatrienoic acid <=> Phosphatidylcholine. Phosphatidylcholine + H2O <=> 1-Acyl-sn-glycero-3-phosphocholine + (9Z,12Z,15Z)-Octadecatrienoic acid (R07859, EC 3.1.1.4). Catalysed by phospholipase A1/A2: NMAA_1476.
  (9Z,12Z,15Z)-Octadecatrienoic acid <=> Phosphatidylcholine. Phosphatidylcholine + H2O <=> 2-Acyl-sn-glycero-3-phosphocholine + (9Z,12Z,15Z)-Octadecatrienoic acid (R07860, EC 3.1.1.32). Catalysed by phospholipase A1/A2: NMAA_1476.
  D-Phenylalanine <=> Phenylpyruvate. D-Phenylalanine + H2O + Quinone <=> Phenylpyruvate + Ammonia + Hydroquinone (R01374, EC 1.4.5.1). Catalysed by D-amino-acid dehydrogenase: dadA (NMAA_1803).
  4-Hydroxyphenylacetate <=> 3,4-Dihydroxyphenylacetate. 4-Hydroxyphenylacetate + Oxygen + NADH + H+ <=> 3,4-Dihydroxyphenylacetate + NAD+ + H2O (R02698, EC 1.14.14.9). Catalysed by flavin reductase (NADH): NMAA_0302.
  Itaconate <=> Itaconyl-CoA. ATP + Itaconate + CoA <=> ADP + Orthophosphate + Itaconyl-CoA (R02404, EC 6.2.1.5). Catalysed by succinyl-CoA synthetase alpha subunit: sucD; succinyl-CoA synthetase beta subunit: sucC.
  GTP <=> Guanosine 3'-diphosphate 5'-triphosphate. ATP + GTP <=> AMP + Guanosine 3'-diphosphate 5'-triphosphate (R00429, EC 2.7.6.5). Catalysed by GTP pyrophosphokinase: relA (NMAA_1448); GTP diphosphokinase / guanosine-3',5'-bis(diphosphate) 3'-diphosphatase: spoT (NMAA_1377).
  Guanosine 3'-diphosphate 5'-triphosphate <=> Guanosine 3',5'-bis(diphosphate). Guanosine 3'-diphosphate 5'-triphosphate + H2O <=> Guanosine 3',5'-bis(diphosphate) + Orthophosphate (R03409, EC 3.6.1.11, 3.6.1.40). Catalysed by exopolyphosphatase / guanosine-5'-triphosphate,3'-diphosphate pyrophosphatase: putative guanosine-5'-triphosphate (NMAA_1174).
  Guanosine 3',5'-bis(diphosphate) <=> GDP. Guanosine 3',5'-bis(diphosphate) + H2O <=> GDP + Diphosphate (R00336, EC 3.1.7.2). Catalysed by GTP diphosphokinase / guanosine-3',5'-bis(diphosphate) 3'-diphosphatase: spoT.
  GDP <=> GTP. GTP + Pyruvate <=> GDP + Phosphoenolpyruvate (R00430, EC 2.7.1.40). Catalysed by pyruvate kinase: pykA.
  GTP <=> 3',5'-Cyclic GMP. GTP <=> 3',5'-Cyclic GMP + Diphosphate (R00434, EC 4.6.1.1). Catalysed by adenylate cyclase: NMAA_1678.
  Guanine <=> GMP. GMP + Diphosphate <=> Guanine + 5-Phospho-alpha-D-ribose 1-diphosphate (R01229, EC 2.4.2.8). Catalysed by hypoxanthine phosphoribosyltransferase: hpt (NMAA_0108).
  Xanthine <=> Xanthosine 5'-phosphate. Xanthosine 5'-phosphate + Diphosphate <=> Xanthine + 5-Phospho-alpha-D-ribose 1-diphosphate (R02142, EC 2.4.2.8). Catalysed by hypoxanthine phosphoribosyltransferase: hpt.
  Xanthosine 5'-phosphate <=> Xanthosine. Xanthosine 5'-phosphate + H2O <=> Xanthosine + Orthophosphate (R02719, EC 3.1.3.5). Catalysed by 5'/3'-nucleotidase: surE.
  dGTP <=> dGMP. dGTP + H2O <=> dGMP + Diphosphate (R01855, EC 3.6.1.-). Catalysed by XTP/dITP diphosphohydrolase: NMAA_0487.
  Deoxyguanosine <=> dGMP. dGMP + H2O <=> Deoxyguanosine + Orthophosphate (R01968, EC 3.1.3.5). Catalysed by 5'/3'-nucleotidase: surE.
  Dihydrofolate <=> Folate. Dihydrofolate + NAD+ <=> Folate + NADH + H+ (R02235, EC 1.5.1.3). Catalysed by dihydrofolate reductase: folA.
  Folate <=> Tetrahydrofolate. Tetrahydrofolate + 2 NAD+ <=> Folate + 2 NADH + 2 H+ (R00937, EC 1.5.1.3). Catalysed by dihydrofolate reductase: folA.
  Folinic acid <=> 5,10-Methenyltetrahydrofolate. ATP + Folinic acid + H+ <=> ADP + Orthophosphate + 5,10-Methenyltetrahydrofolate (R02301, EC 6.3.3.2). Catalysed by 5-formyltetrahydrofolate cyclo-ligase: NMAA_0061.
  Tetrahydrofolate <=> 10-Formyltetrahydrofolate. L-Methionyl-tRNA + 10-Formyltetrahydrofolate <=> Tetrahydrofolate + N-Formylmethionyl-tRNA (R03940, EC 2.1.2.9). Catalysed by methionyl-tRNA formyltransferase: fmt (NMAA_1870).
  Tetrahydrofolate <=> 5,10-Methenyltetrahydrofolate. 5'-Phosphoribosylglycinamide + 5,10-Methenyltetrahydrofolate + H2O <=> 5'-Phosphoribosyl-N-formylglycinamide + Tetrahydrofolate (R04326, EC 2.1.2.2). Catalysed by phosphoribosylglycinamide formyltransferase 1: purN.
  Folate <=> Tetrahydrofolate. Tetrahydrofolate + 2 NADP+ <=> Folate + 2 NADPH + 2 H+ (R00940, EC 1.5.1.3). Catalysed by dihydrofolate reductase: folA.
  Dihydrofolate <=> Folate. Dihydrofolate + NADP+ <=> Folate + NADPH + H+ (R02236, EC 1.5.1.3). Catalysed by dihydrofolate reductase: folA.
  Thiosulfate <=> Sulfite. Thiosulfate + Cyanide ion <=> Sulfite + Thiocyanate (R01931, EC 2.8.1.1). Catalysed by thiosulfate sulfurtransferase: NMAA_0614.
  P1,P4-Bis(5'-adenosyl)tetraphosphate <=> ADP. P1,P4-Bis(5'-adenosyl)tetraphosphate + H2O <=> 2 ADP (R00125, EC 3.6.1.41). Catalysed by bis(5'-nucleosyl)-tetraphosphatase (symmetrical): apaH (NMAA_0498).
  Adenosine <=> Adenine. Adenosine + Orthophosphate <=> Adenine + alpha-D-Ribose 1-phosphate (R01561, EC 2.4.2.1). Catalysed by purine-nucleoside/S-methyl-5'-thioadenosine phosphorylase / adenosine deaminase: NMAA_0542.
  AMP <=> Adenine. AMP + Diphosphate <=> Adenine + 5-Phospho-alpha-D-ribose 1-diphosphate (R00190, EC 2.4.2.7). Catalysed by adenine phosphoribosyltransferase: apt (NMAA_1380).
  ATP <=> 3',5'-Cyclic AMP. ATP <=> 3',5'-Cyclic AMP + Diphosphate (R00089, EC 4.6.1.1). Catalysed by adenylate cyclase: NMAA_1678.
  dATP <=> dADP. dATP + Pyruvate <=> dADP + Phosphoenolpyruvate (R01138, EC 2.7.1.40). Catalysed by pyruvate kinase: pykA.
  dADP <=> dAMP. ATP + dAMP <=> ADP + dADP (R01547, EC 2.7.4.3). Catalysed by adenylate kinase: adk.
  dAMP <=> Deoxyadenosine. dAMP + H2O <=> Deoxyadenosine + Orthophosphate (R02088, EC 3.1.3.5). Catalysed by 5'/3'-nucleotidase: surE.
  L-Methionine <=> L-Methionine S-oxide. L-Methionine + Thioredoxin disulfide + H2O <=> L-Methionine S-oxide + Thioredoxin (R02025, EC 1.8.4.14). Catalysed by L-methionine (R)-S-oxide reductase: NMAA_0266.
  1-(5'-Phosphoribosyl)-5-amino-4-imidazolecarboxamide <=> 5-Amino-4-imidazolecarboxyamide. 1-(5'-Phosphoribosyl)-5-amino-4-imidazolecarboxamide + Diphosphate <=> 5-Amino-4-imidazolecarboxyamide + 5-Phospho-alpha-D-ribose 1-diphosphate (R04378, EC 2.4.2.7). Catalysed by adenine phosphoribosyltransferase: apt.
  IMP <=> Hypoxanthine. IMP + Diphosphate <=> Hypoxanthine + 5-Phospho-alpha-D-ribose 1-diphosphate (R01132, EC 2.4.2.8). Catalysed by hypoxanthine phosphoribosyltransferase: hpt.
  Dimethylallyl diphosphate <=> tRNA containing 6-isopentenyladenosine. Dimethylallyl diphosphate + tRNA adenine <=> Diphosphate + tRNA containing 6-isopentenyladenosine (R01122, EC 2.5.1.75). Catalysed by tRNA dimethylallyltransferase: miaA (NMAA_0733).
